Reactions with no subsystem in Gardnerella vaginalis
Subsystem of 2702.181 (emmamglass/bacterialvaginosis_interactions), a genome-scale metabolic model of Gardnerella vaginalis. It holds 89 reactions and 40 genes.
Identifiers like aur:HMPREF9243_1865 are KEGG genes, often of other species, which seem to stand in for this genome's matching genes.

reaction | equation | compartment | EC | gene rule | PMID
N-Acetylmuramoyl-Ala amidohydrolase | N-Acetylmuramoyl-Ala + H2O <-> N-Acetyl-D-muramoate + L-Alanine | cytosol | 3.5.1.28 | aur:HMPREF9243_1865 or cth:Cthe_0605 or lagl:BEN83_03485 or lbh:Lbuc_2119 | -
aminopeptidase (met-ala) | L-met-L-ala + H2O <-> L-Alanine + L-Methionine | cytosol | - | - | -
Protein biosynthesis | 0.05 L-Histidine + 0.5 L-Lysine + 0.05 L-Tryptophan + 0.5 L-Alanine + 0.25 L-Arginine + 0.5 L-Asparagine + 0.5 L-Aspartate + 0.05 L-Cysteine + 0.25 L-Glutamine + 0.5 L-Glutamate + 0.5 Glycine + 0.5 L-Isoleucine + 0.5 L-Leucine + 0.25 L-Methionine + 0.5 L-Phenylalanine + 0.25 L-Proline + 0.5 L-Serine + 0.5 L-Threonine + 0.25 L-Tyrosine + 0.5 L-Valine + H2O + 20 ATP -> Protein biosynthesis + 20 ADP + 20 Phosphate | cytosol | - | - | -
Biomass Reaction | 0.4 Protein biosynthesis + 0.15 RNA transcription + 0.05 DNA replication + 0.05 Lipid + 0.2 Cell Wall polymer + 0.2 Cofactor Pool + 20 H2O + 20 ATP -> Biomass + 20 ADP + 20 Phosphate | cytosol | - | - | -
aminopeptidase (ala-leu) | L-ala-L-leu + H2O <-> L-Alanine + L-Leucine | cytosol | - | - | -
aminopeptidase (ala-his) | L-ala-L-his + H2O <-> L-Alanine + L-Histidine | cytosol | - | - | -
aminopeptidase (ala-gln) | L-ala-L-gln + H2O <-> L-Alanine + L-Glutamine | cytosol | - | - | -
para-aminobenzoate synthetase component II | L-Glutamine + Chorismate -> ABEE + Pyruvate + L-Glutamate + H+ | cytosol | - | - | -
(S)-2-Acetolactate pyruvate-lyase (carboxylating) | 2-Hydroxyethyl-ThPP + Pyruvate <-> (2S)-2-hydroxy-2-methyl-3-oxobutanoate + TPP | cytosol | 2.2.1.6 | gva:HMPREF0424_1043 | -
(S)-2-Aceto-2-hydroxybutanoate pyruvate-lyase (carboxylating) | 2-Oxobutyrate + 2-Hydroxyethyl-ThPP <-> 2-Aceto-2-hydroxybutanoate + TPP | cytosol | 2.2.1.6 | gva:HMPREF0424_1043 | -
2-Acetolactate pyruvate-lyase (carboxylating) | Pyruvate + 2-Hydroxyethyl-ThPP <-> TPP + ALCTT | cytosol | 2.2.1.6 | gva:HMPREF0424_1043 | -
Pyruvate Oxidase (2) | H2O + 1.5 O2 + Phosphate + Pyruvate + H+ <-> CO2 + 2 H2O2 + Acetylphosphate | cytosol | - | - | -
Lumped Ornithine Synthesis | H2O + ATP + NADPH + Acetyl-CoA + 2 L-Glutamate -> 2,5-Diaminopentanoate + NADP + ADP + Phosphate + CoA + 2-Oxoglutarate + Acetate | cytosol | 1.2.1.38, 2.3.1.11, 2.6.1.11 | - | -
O3-Acetyl-L-serine acetate-lyase (adding hydrogen sulfide) | H2S2O3 + O-Acetyl-L-serine + trdrd <-> Acetate + Sulfite + H+ + L-Cysteine + trdox | cytosol | 2.5.1.47, 2.5.1.49 | gvg:HMPREF0421_21031 or pfla:Pflav_073950 or gva:HMPREF0424_0640 | -
Hydrogen Sulfide Nadp Oxidoreductase | 3 H2O + NADP + H2S <-> NADPH + 5 H+ + Sulfite | cytosol | - | - | -
ornithine carbamoyltransferase | Carbamoylphosphate + 2,5-Diaminopentanoate -> Phosphate + H+ + Citrulline | cytosol | 2.1.3.3 | - | -
Cofactor Pool | 0.005 BIOT + 0.005 PAN + 0.005 Pyridoxol + 0.005 Folate + 0.005 Nicotinamide + 0.005 ABEE + 0.005 Riboflavin + 0.005 Thiamin + 0.005 Co2+ + 0.005 Mn2+ + 0.005 Mg + 0.005 Na+ + 0.005 Ca2+ + 0.005 Fe2+ + 0.005 K+ + 0.005 Cl- + 0.005 Acetyl-CoA + 0.0005 CoA + 0.0005 FAD + 0.005 NAD + 0.005 NADH + 0.005 NADP + 0.005 NADPH + 0.005 ATP + 0.005 ADP + 0.5 Phosphate + 0.005 PPi + 0.005 GTP + 0.005 GDP -> Cofactor Pool | cytosol | - | - | -
Alpha-Amylase, Amy3, Putative / 1,4-Alpha-D-Glucan Glucanohydrolase, Putative | Starch <-> Dextrin | cytosol | 3.2.1.1 | gva:HMPREF0424_1294 or gva:HMPREF0424_0609 | -
CTP:tRNA cytidylyltransferase | tRNA with a 3' cytidine + CTP <-> tRNA with a 3' CC + PPi + H+ | cytosol | 2.7.7.72 | chu:CHU_2535 | -
ATP:tRNA adenylyltransferase | tRNA with a 3' CC + ATP <-> tRNA with a 3' CCA end + PPi + H+ | cytosol | 2.7.7.72 | chu:CHU_2535 | -
Monocarboxylic acid amide amidohydrolase | Monocarboxylic acid amide + H2O <-> Carboxylic acid + NH3 | cytosol | 3.5.1.4 | lagg:B0E33_10030 or vei:Veis_0353 | -
R05617_c | 14 Farnesylfarnesylgeraniol + 37 1-4-Dihydroxy-2-naphthoate <-> 47 2dmmq7 + 27 CO2 + 14 PPi + 135 H+ | cytosol | - | gva:HMPREF0424_0615 | -
ATP:adenylylsulfate 3'-phosphotransferase | Adenylylselenate + ATP <-> 3'-Phosphoadenylylselenate + ADP + H+ | cytosol | 2.7.1.25 | bsym:CIT39_26695 or azt:TSH58p_03810 or pmob:HG718_01310 or gak:X907_0578 or abq:ABAZ39_06030 | -
Pled | 2 GTP <-> cdiGMP + 2 PPi + 2 H+ | cytosol | 2.7.7.65 | pcay:FRD00_28285 or dto:TOL2_C38020 or ccro:CMC5_067180 or mbu:Mbur_1899 | -
Fructokinase | ATP + D-Fructose <-> ADP + H+ + D-fructose-6-phosphate | cytosol | 2.7.1.1, 2.7.1.4 | gva:HMPREF0424_0462 | -
Os03g0599800 protein | UDP-L-arabinofuranose <-> UDP-L-arabinose | cytosol | 5.4.99.30 | lacy:A4V08_23345 or gva:HMPREF0424_1179 | -
Cyanoglycoside glucohydrolase | Cyanoglycoside + H2O <-> Cyanohydrin + D-Glucose | cytosol | 3.2.1.21 | noa:BKM31_32915 | -
B-Galactosidase | D-Glucose + Galactose -> LACT + H2O | cytosol | 3.2.1.108, 3.2.1.23 | soi:I872_08150 | -
Atp:L-Selenomethione S-Adenosyltransferase | Selenomethionine + H2O + ATP <-> Se-Adenosylselenomethionine + Phosphate + PPi + H+ | cytosol | 2.5.1.6 | geq:CG018_04705 or gva:HMPREF0424_0913 | -
4-(phosphonooxy)threonine:NAD oxidoreductase | NAD + 4-(Phosphonooxy)-threonine -> NADH + CO2 + 3-Amino-2-oxopropyl phosphate | cytosol | 1.1.1.262 | rhj:HZY79_12550 | -
precorrin-6Y C5,15-methyltransferase (decarboxylating) | Cobalt-precorrin 6B + 2 S-Adenosyl-L-methionine <-> Cobalt-precorrin 8 + CO2 + 2 S-Adenosyl-homocysteine + H+ | cytosol | 2.1.1.132 | lmh:LMHCC_1455 | -
tRNA-guanine:queuine tRNA-ribosyltransferase | Base Q + tRNA guanine <-> tRNA queuine + Guanine | cytosol | 2.4.2.29 | gva:HMPREF0424_1343 | -
biotin carboxylase | ATP + H2CO3 + Holo-[carboxylase] <-> Carboxybiotin-carboxyl-carrier protein + ADP + Phosphate + H+ | cytosol | 6.3.4.14 | gva:HMPREF0424_1199 | -
ATP:N-acetyl-D-glucosamine 1-phosphotransferase | ATP + N-Acetyl-beta-D-glucosamine <-> 2-acetamido-2-deoxy-1-O-phosphonato-alpha-D-glucopyranose + ADP + H+ | cytosol | 2.7.1.162 | mro:MROS_1678 | -
Glucose 6-Phosphate Dehydrogenase (G6P-A) | NADP + 6-O-phosphonato-alpha-D-glucopyranose <-> NADPH + H+ + 6-phospho-D-glucono-1-5-lactone | cytosol | 1.1.1.49 | gva:HMPREF0424_0185 | -
dTDPglucose 4-epimerase | dTDPglucose <-> dTDP-galactose | cytosol | 5.1.3.2 | gva:HMPREF0424_1119 | -
(E)-Octaprenyl-Diphosphate:Isopentenyl-Diphosphate Octaprenyltranstransferase | Isopentenyldiphosphate + Farnesylfarnesylgeraniol -> Solanesyl diphosphate + PPi + H+ | cytosol | 2.5.1.-, 2.5.1.84, 2.5.1.85 | - | -
OPPSYN-RXN | Isopentenyldiphosphate + Solanesyl diphosphate -> (2E,6E,10E,14E,18E,22E,26E,30E,34E)-3,7,11,15,19,23,27,31,35,39-decamethyltetraconta-2,6,10,14,18,22,26,30,34,38-decaen-1-yl diphosphate + PPi + H+ | cytosol | 2.5.1.- | - | -
undecaprenyl-diphosphate synthase | Isopentenyldiphosphate + (2E,6E,10E,14E,18E,22E,26E,30E,34E)-3,7,11,15,19,23,27,31,35,39-decamethyltetraconta-2,6,10,14,18,22,26,30,34,38-decaen-1-yl diphosphate -> PPi + H+ + Bactoprenyl diphosphate | cytosol | - | - | -
undecaprenyl-diphosphate synthase | (E,E,E,E,E,E,E,Z,Z) Decaprenyl diphosphate + Isopentenyldiphosphate <-> PPi + H+ + Bactoprenyl diphosphate | cytosol | - | - | -
UDP-N-acetylmuramate:L-alanyl-gamma-D-glutamyl-meso-diaminopimelate-D-alanine ligase | L-alanine-D-glutamate-meso-2,6-diaminoheptanedioate-D-alanine + ATP + UDP-MurNAc <-> UDP-N-acetylmuramoyl-L-alanyl-D-gamma-glutamyl-meso-2,6-diaminopimelate-D-alanine + ADP + Phosphate + H+ | cytosol | - | - | -
UDP-N-acetylmuramoyl-L-alanyl-D-gamma-glutamyl-meso-2,6-diaminopimelate-D-alanine L,D-carboxypeptidase | UDP-N-acetylmuramoyl-L-alanyl-D-gamma-glutamyl-meso-2,6-diaminopimelate-D-alanine + H2O <-> D-Alanine + UDP-N-acetylmuramoyl-L-alanyl-D-gamma-glutamyl-meso-2-6-diaminopimelate | cytosol | - | - | -
diacylglycerol kinase (n-C14:0) | 1,2-Diacyl-sn-glycerol ditetradecanoyl + ATP <-> 1,2-ditetradecanoyl-sn-glycerol 3-phosphate + ADP | cytosol | 2.7.1.107 | - | -
CDP-Diacylglycerol pyrophostatase (n-C14:0) | CDP-1,2-ditetradecanoylglycerol + H2O <-> CMP + H+ + 1,2-ditetradecanoyl-sn-glycerol 3-phosphate | cytosol | 3.6.1.26 | - | -
myristoyl-1-acylglycerol-3-phosphate O-acyltransferase | H+ + Myristoyl-CoA + 1-tetradecanoyl-sn-glycerol 3-phosphate <-> CoA + 1,2-ditetradecanoyl-sn-glycerol 3-phosphate | cytosol | 2.3.1.51 | - | -
protoporphyrinogen oxidase anaerobic | ProtoporphyrinogenIX <-> 6 H+ + Protoporphyrin | cytosol | - | - | -
Protoporphyrinogen oxidase | 3 O2 + 6 H+ + ProtoporphyrinogenIX <-> 6 H2O + Protoporphyrin | cytosol | 1.3.3.4 | - | -
fatty-acid--CoA ligase (n-C24:0), peroxisomal | tetracosanoate + ATP + CoA -> Lignoceroyl-CoA + PPi + AMP + H+ | cytosol | - | - | -
fatty acid oxidation (tetradecansoyl-CoA), peroxisomal | 3 H2O + 3 NAD + 3 O2 + 3 CoA + Lignoceroyl-CoA <-> strcoa + 3 NADH + 3 Acetyl-CoA + 3 H2O2 + 3 H+ | cytosol | - | - | -
Fatty acid oxidation (double bond on odd num. carbon), peroxisomal | Tetradecenoyl-CoA + 6 H2O + 6 NAD + 5 O2 + 6 CoA <-> 6 NADH + 7 Acetyl-CoA + 5 H2O2 + 7 H+ | cytosol | - | - | -
stearoyl-1-acylglycerol-3-phosphate O-acyltransferase | H+ + strcoa + 1-octadecanoyl-sn-glycerol 3-phosphate <-> CoA + 1,2-dioctadecanoyl-sn-glycerol 3-phosphate | cytosol | 2.3.1.51 | - | -
cardiolipin hydrolase (periplasm, n-C18:0) | cardiolipin tetraoctadecanoyl + H2O <-> 1,2-dioctadecanoyl-sn-glycerol 3-phosphate + Phosphatidylglycerol dioctadecanoyl | cytosol | - | - | -
cardiolipin synthase (periplasmic, n-C18:0) | 2 Phosphatidylglycerol dioctadecanoyl <-> Glycerol + cardiolipin tetraoctadecanoyl | cytosol | - | - | -
Lipid composition | 0.005 Phosphatidylglycerophosphate ditetradecanoyl + 0.005 Phosphatidylglycerophosphate dihexadecanoyl + 0.005 Phosphatidylglycerol dioctadecanoyl + 0.005 Diglucosyl-1,2 dipalmitoylglycerol + 0.005 Diglucosyl-1,2 dimyristoylglycerol + 0.005 Monoglucosyl-1,2 dipalmitoylglycerol + 0.005 Monoglucosyl-1,2 dimyristoylglycerol -> Lipid | cytosol | - | - | -
palmitoyl-UDP-glucosyltransferase (monoglucosyl) | 1,2-Diacyl-sn-glycerol dihexadecanoyl + UDP-glucose <-> UDP + Monoglucosyl-1,2 dipalmitoylglycerol | cytosol | - | - | -
palmitoyl-UDP-glucosyltransferase (diglucosyl) | Monoglucosyl-1,2 dipalmitoylglycerol + UDP-glucose <-> Diglucosyl-1,2 dipalmitoylglycerol + UDP | cytosol | - | - | -
RNA transcription | 0.5 CTP + 0.5 UTP + 2 ATP + 0.5 GTP + H2O -> RNA transcription + 2 ADP + 2 Phosphate + PPi | cytosol | - | - | -
acyl carrier protein synthase, mitochondrial | H2O + CoA -> Adenosine 3-5-bisphosphate + 2 H+ + Phosphopantetheine | cytosol | - | - | -
3'(2'),5'-BISPHOSPHATE-NUCLEOTIDASE-RXN | Adenosine 3-5-bisphosphate + H2O -> Phosphate + AMP | cytosol | 3.1.3.7 | kst:KSMBR1_2007 or gva:HMPREF0424_0442 or dal:Dalk_2742 | -
NAD kinase (dTTP) | TTP + NAD <-> NADP + H+ + dTDP | cytosol | 2.7.1.23 | - | -
CDP-Diacylglycerol pyrophostatase (n-C16:0) | CDP-1,2-dihexadecanoylglycerol + H2O <-> 1,2-dihexadecanoyl-sn-glycerol 3-phosphate + CMP + H+ | cytosol | 3.6.1.26 | - | -
diacylglycerol kinase (n-C16:0) | ATP + 1,2-Diacyl-sn-glycerol dihexadecanoyl <-> ADP + 1,2-dihexadecanoyl-sn-glycerol 3-phosphate | cytosol | 2.7.1.107 | - | -
palmitoyl-1-acylglycerol-3-phosphate O-acyltransferase | 1-hexadecanoyl-sn-glycerol 3-phosphate + Palmitoyl-CoA <-> CoA + 1,2-dihexadecanoyl-sn-glycerol 3-phosphate | cytosol | 2.3.1.51 | - | -
Biotin synthase | Dethiobiotin + H2O + ATP + 2 NAD + H2S -> 2 NADH + PPi + AMP + 3 H+ + BIOT | cytosol | - | - | -
Phosphatidylglycerol synthase (n-C14:0) | Glycerol-3-phosphate + CDP-1,2-ditetradecanoylglycerol <-> Phosphatidylglycerophosphate ditetradecanoyl + CMP | cytosol | 2.7.8.5 | - | -
Phosphatidylglycerol synthase (n-C16:0) | Glycerol-3-phosphate + CDP-1,2-dihexadecanoylglycerol <-> Phosphatidylglycerophosphate dihexadecanoyl + CMP | cytosol | 2.7.8.5 | - | -
Glycerol-3-Phosphate: Acyl-Coa Acyltransferase (16:0) | H+ + Glycerol-3-phosphate + Palmitoyl-CoA <-> CoA + 1-hexadecanoyl-sn-glycerol 3-phosphate | cytosol | 2.3.1.15 | - | -
Sodium Pump | 2 K+ [extracellular] + 3 Na+ [extracellular] + H2O [extracellular] + ATP [cytosol] <-> 2 K+ [cytosol] + 3 Na+ [cytosol] + ADP [cytosol] + Phosphate [cytosol] + H+ [cytosol] | several | 3.6.3.9, 7.2.2.l | - | -
CTP:Sedoheptulose 7-phosphate 1-phosphotransferase | CTP + Sedoheptulose7-phosphate <-> H+ + CDP + Sedoheptulose 1,7-bisphosphate | cytosol | 2.7.1.11 | - | -
UTP:Sedoheptulose 7-phosphate 1-phosphotransferase | UTP + Sedoheptulose7-phosphate <-> UDP + H+ + Sedoheptulose 1,7-bisphosphate | cytosol | 2.7.1.11 | - | -
rxn11511 | Fructoselysine 6-phosphate + H2O <-> L-Lysine + D-glucose-6-phosphate | cytosol | 3.5.-.- | - | -
Utp-Monosaccharide-1-Phosphate Uridylyltransferase | UTP + N-Acetyl-D-glucosamine1-phosphate <-> UDP-N-acetyl-D-mannosamine + PPi | cytosol | 2.7.7.64 | - | -
myristoyl-glycerol-3-phosphate O-acyltransferase | Myristoyl-CoA + Glycerol-3-phosphate <-> 1-tetradecanoyl-sn-glycerol 3-phosphate + CoA | cytosol | 2.3.1.15 | - | -
Teichoic acid biosynthesis | N-Acetyl-beta-D-mannosaminyl-1,4-N-acetyl-D- glucosaminyldiphosphoundecaprenol + CDPglycerol -> CMP + Teichoic acid | cytosol | - | - | -
Gram positive cell wall biosynthesis | 0.05 Teichoic acid + 1.5 generic peptidoglycan (mass) -> Cell Wall polymer | cytosol | - | - | -
DNA replication | dATP + 0.5 dCTP + TTP + 0.5 dGTP + 4 ATP + H2O -> DNA replication + 4 ADP + 4 Phosphate + PPi | cytosol | - | - | -
Pyridoxal 5'-Phosphate Synthase (Glutamine Hydrolyzing) | NH3 + ribose-5-phosphate + Glyceraldehyde3-phosphate -> Pyridoxal phosphate + 4 H2O + Phosphate + H+ | cytosol | 4.3.3.6 | - | -
Peptidoglycan synthesis | Undecaprenyl-diphospho-N-acetylmuramoyl-(N-acetylglucosamine)-L-alanyl-gamma-D-glutamyl-L-lysyl-D-alanyl-D-alanine + Undecaprenyl-diphospho-N-acetylmuramoyl--N-acetylglucosamine-L-ala-D-glu-meso-2-6-diaminopimeloyl-D-ala-D-ala + 4 ATP + H2O -> generic peptidoglycan (mass) + Bactoprenyl diphosphate + 0.5 D-Alanine + 4 ADP + 4 Phosphate | cytosol | - | - | -
L-Aspartate:ammonia ligase (ADP-forming) | ATP + NH3 + L-Aspartate -> L-Asparagine + ADP + Phosphate + H+ | cytosol | 6.3.1.4 | - | -
Nicotinate Nucleotide Pyrophosphate Phosphoribosyltransferase Carboxylating | H+ + 5 PRPP + 3 Quinolinate -> 6 PPi + 13 CO + 3 Nicotinate ribonucleotide | cytosol | - | - | -
myristoyl-UDP-glucosyltransferase (monoglucosyl) | UDP-glucose + 1,2-Diacyl-sn-glycerol ditetradecanoyl <-> UDP + Monoglucosyl-1,2 dimyristoylglycerol | cytosol | - | - | -
myristoyl-UDP-glucosyltransferase (diglucosyl) | Monoglucosyl-1,2 dimyristoylglycerol + UDP-glucose <-> Diglucosyl-1,2 dimyristoylglycerol + UDP | cytosol | - | - | -
Myristicoyl-CoA desaturase (n-C14:0CoA -> n-C14:1CoA) | NADPH + O2 + 2 H+ + Myristoyl-CoA <-> 2 H2O + NADP + Tetradecenoyl-CoA | cytosol | - | - | -
Hydrogen selenide:NADP+ oxidoreductase | 3 H2O + 3 NADPH + Selenide <-> 3 NADP + 10 H+ + Selenite | cytosol | 1.8.1.2 | - | -
5',5'''-P-1,P-4-tetraphosphate phosphorylase | ADP + GTP + H+ <-> H2O + Phosphate + AppppA | cytosol | - | - | -
Decaprenyl diphosphate synthase | 7 Isopentenyldiphosphate + Farnesyldiphosphate <-> 7 PPi + 7 H+ + (E,E,E,E,E,E,E,Z,Z) Decaprenyl diphosphate | cytosol | - | - | -
aminopeptidase (pro-gly) | L-Prolinylglycine + H2O -> Glycine + 2 H+ + L-Proline | cytosol | 3.4.11.2 | - | -
rxn41785_c | NAD + 2 Formate + 2 Oxidized-ferredoxins <-> NADH + 2 CO2 + H+ + 2 Reduced-ferredoxins | cytosol | 1.17.1.11 | - | -
rxn41598_c | 40 H2O + 40 ATP + N2 + 12 Reduced-ferredoxins <-> 40 ADP + 40 Phosphate + 2 NH3 + 26 H+ + 3 H2 + 12 Oxidized-ferredoxins | cytosol | 1.18.6.2 | - | -